One subsystem of Gut microbiome atlas model msp_0436, a genome-scale metabolic model of Blautia obeum (metagenomic species pangenome msp_0436): 10 reactions.
The model file names no subsystems; reactions are grouped by the subsystem or pathway that their identifiers have in BiGG, VMH, KEGG or MetaCyc, so a group may be only a fragment of its pathway.

reaction | equation | compartment | EC | gene rule | PMID
Testosterone:NAD+ oxidoreductase | NADH + H+ + Androstenedione → NAD + Testosterone | cytosol | 1.1.1.51, 1.1.1.63, 1.1.1.239 | - | -
Testosterone:NADP+ 17-oxidoreductase | NADPH + H+ + Androstenedione → NADP + Testosterone | cytosol | 1.1.1.51, 1.1.1.64 | - | -
Estradiol-17beta:NAD+ 17-oxidoreductase | NADH + H+ + Estrone → NAD + Estradiol | cytosol | 1.1.1.51, 1.1.1.62 | - | -
Estradiol-17beta:NADP+ 17-oxidoreductase | NADPH + H+ + Estrone → NADP + Estradiol | cytosol | 1.1.1.51, 1.1.1.62 | - | -
Androst-5-ene-3beta,17beta-diol:NAD+ oxidoreductase | NADH + H+ + DHA → NAD + Androstenediol | cytosol | 1.1.1.51 | - | -
Androst-5-ene-3beta,17beta-diol:NADP+ oxidoreductase | NADPH + H+ + DHA → NADP + Androstenediol | cytosol | 1.1.1.51 | - | -
Cortolone:NAD+ oxidoreductase | NADH + H+ + Urocortisone → NAD + Cortolone | cytosol | 1.1.1.53 | - | -
Cortol:NAD+ oxidoreductase | NADH + H+ + Urocortisol → NAD + Cortol | cytosol | 1.1.1.53 | - | -
3alpha,20alpha,21-Trihydroxy-5beta-pregnane-11-one:NAD+ | NADH + H+ + 5beta-Pregnane-3alpha,21-diol-11,20-dione → NAD + 3alpha,20alpha,21-Trihydroxy-5beta-pregnane-11-one | cytosol | 1.1.1.53 | - | -
Pregnanediol:NAD+ oxidoreductase | NADH + H+ + 3alpha-Hydroxy-5beta-pregnane-20-one → NAD + Diol | cytosol | 1.1.1.53 | - | -

Subsystem: Steroid hormone biosynthesis